Cupriavidus_necator_Comp2GPR (vttresearch/Comp2GPR): Fructose and mannose metabolism
Organism: Cupriavidus necator
4 reactions and 13 genes.
The model file names no subsystems; reactions are grouped by the subsystem or pathway that their identifiers have in BiGG, VMH, KEGG or MetaCyc, so a group may be only a fragment of its pathway.

reaction | equation | compartment | EC | gene rule | PMID
F16BDEPHOS_RXN: F16BDEPHOS-RXN | H2O + β-D-fructose 1,6-bisphosphate => β-D-fructofuranose 6-phosphate + phosphate | cytosol | 3.1.3.11 | cbbF2 or fbp | -
MANNPISOM_RXN: MANNPISOM-RXN | α-D-mannopyranose 6-phosphate <=> β-D-fructofuranose 6-phosphate | cytosol | 5.3.1.8 | h16_B1152 or h16_B0990 | -
RXN_8631: RXN-8631 | β-D-fructofuranose 1-phosphate => glycerone phosphate + D-glyceraldehyde | cytosol | 4.1.2.13 | fba or cbbAp or PHG120 or h16_A1560 or h16_A2764 or fbaB or cbbA2 | -
31346_RXN: 3.1.3.46-RXN | H2O + β-D-fructose 2,6-bisphosphate => β-D-fructofuranose 6-phosphate + phosphate | cytosol | 3.1.3.46 | h16_A1100 or h16_B0760 | -